Terpenoid backbone biosynthesis in Corynebacterium argentoratense CNM 46305 c1
Subsystem of AGORA2 Corynebacterium argentoratense CNM 46305 c1, a genome-scale metabolic model of Corynebacterium argentoratense CNM 46305 c1, version 2.01. It holds 15 reactions and 7 genes.

- Glyceraldehyde 3-phosphate + H+ + Pyruvate → CO2 + 1-deoxy-D-xylulose 5-phosphate in the cytosol. 1-deoxy-D-xylulose 5-phosphate synthase (EC 4.1.3.37), encoded by VE31_RS02535. MetaNetX MNXR55306.
- 1-deoxy-D-xylulose 5-phosphate + H+ + NADPH ⇌ 2-C-methyl-D-erythritol 4-phosphate + NADP+ in the cytosol. 1-deoxy-D-xylulose reductoisomerase, reversible (EC 1.1.1.267), encoded by VE31_RS07630. MetaNetX MNXR1818.
- 2-C-methyl-D-erythritol 4-phosphate + CTP + H+ → 4-(cytidine 5-diphospho)-2-C-methyl-D-erythritol + Diphosphate in the cytosol. 2-C-methyl-D-erythritol 4-phosphate cytidylyltransferase (EC 2.7.7.60), no gene assigned. MetaNetX MNXR69431.
- 4-(cytidine 5-diphospho)-2-C-methyl-D-erythritol + ATP → 2-phospho-4-(cytidine 5-diphospho)-2-C-methyl-D-erythritol + ADP + H+ in the cytosol. 4-(cytidine 5-diphospho)-2-C-methyl-D-erythritol kinase (EC 2.7.1.148), encoded by VE31_RS05455. MetaNetX MNXR1102.
- 2-phospho-4-(cytidine 5-diphospho)-2-C-methyl-D-erythritol → 2-C-methyl-D-erythritol 2,4-cyclodiphosphate + CMP in the cytosol. 2-C-methyl-D-erythritol 2,4-cyclodiphosphate synthase (EC 4.6.1.12), encoded by VE31_RS04395. MetaNetX MNXR3474.
- 2-C-methyl-D-erythritol 2,4-cyclodiphosphate + NADH → 1-hydroxy-2-methyl-2-(E)-butenyl 4-diphosphate + H2O + NAD+ in the cytosol. 2C-methyl-D-erythritol 2,4 cyclodiphosphate dehydratase (EC 1.17.7.1), encoded by VE31_RS07640. MetaNetX MNXR55700.
- 1-hydroxy-2-methyl-2-(E)-butenyl 4-diphosphate + H+ + NADH → Dimethylallyl diphosphate + H2O + NAD+ in the cytosol. 1-hydroxy-2-methyl-2-(E)-butenyl 4-diphosphate reductase (dmpp) (EC 1.17.1.2), encoded by VE31_RS04775. MetaNetX MNXR68731.
- 1-hydroxy-2-methyl-2-(E)-butenyl 4-diphosphate + H+ + NADPH ⇌ Dimethylallyl diphosphate + H2O + NADP+ in the cytosol. 4-hydroxy-3-methylbut-2-enyl diphosphate reductase (NADP), reversible (EC 1.17.1.2), encoded by VE31_RS04775. MetaNetX MNXR71767.
- 1-hydroxy-2-methyl-2-(E)-butenyl 4-diphosphate + H+ + NADH → H2O + Isopentenyl diphosphate + NAD+ in the cytosol. 1-hydroxy-2-methyl-2-(E)-butenyl 4-diphosphate reductase (ipdp) (EC 1.17.1.2), encoded by VE31_RS04775. MetaNetX MNXR55660.
- 2-trans,6-trans,10-trans-geranylgeranyl diphosphate(3-) + Isopentenyl diphosphate → all-trans-Pentaprenyl diphosphate + Diphosphate in the cytosol. geranylgeranyltranstransferase (EC 2.5.1.81), encoded by VE31_RS02135. MetaNetX MNXR71442.
- Isopentenyl diphosphate + all-trans-Pentaprenyl diphosphate → all-trans-Hexaprenyl diphosphate + Diphosphate in the cytosol. trans-pentaprenyltranstransferase (EC 2.5.1.90), encoded by VE31_RS02135. MetaNetX MNXR74519.
- all-trans-Hexaprenyl diphosphate + Isopentenyl diphosphate → all-trans-Heptaprenyl diphosphate + Diphosphate in the cytosol. trans-hexaprenyltranstransferase (EC 2.5.1.30), encoded by VE31_RS02135. MetaNetX MNXR69238.
- all-trans-Heptaprenyl diphosphate + Isopentenyl diphosphate → all-trans-Octaprenyl diphosphate + Diphosphate in the cytosol. all-trans-Heptaprenyltransferase (EC 2.5.1.90), encoded by VE31_RS02135. MetaNetX MNXR74518.
- Isopentenyl diphosphate + all-trans-Octaprenyl diphosphate → all-trans-Nonaprenyl diphosphate; solanesyl diphosphate + Diphosphate in the cytosol. All-trans-Octaprenyltransferase, encoded by VE31_RS02135. MetaNetX MNXR75035.
- 1-hydroxy-2-methyl-2-(E)-butenyl 4-diphosphate + H+ + NADPH → H2O + Isopentenyl diphosphate + NADP+ in the cytosol. isopentenyl-diphosphateNAD(P)+ oxidoreductase (EC 1.17.1.2), encoded by VE31_RS04775. MetaNetX MNXR57060.

Genes: VE31_RS05455, VE31_RS04775, VE31_RS07630, VE31_RS02535, VE31_RS02135, VE31_RS07640, VE31_RS04395